One subsystem of bg11-EX_photon_e:706.676-1_a_sunrise_30Context_Model (extrevaro/e-merlin), a genome-scale metabolic model of an organism or community that the file does not name: 10 reactions and 2 genes.
The model file names no subsystems; reactions are grouped by the subsystem or pathway that their identifiers have in BiGG, VMH, KEGG or MetaCyc, so a group may be only a fragment of its pathway.

1. UDP-6-sulfo-6-deoxyglucose sulfohydrolase, EC 3.13.1.1
   H+ + UDPglucose + Sulfite → H2O + UDP-6-sulfoquinovose  (cytosol)
   Genes: SGL_RS04850

2. Sulfoquinovosyltransferase  (n-C16 0)
   H2O + 1,2-Diacyl-sn-glycerol (dihexadecanoyl, n-C16:0) + UDP-6-sulfoquinovose → H+ + UDP C9H11N2O12P2 + Sulfoquinovosyldiacylglycerol (n-C16 0)  (cytosol)
   Genes: SGL_RS12975

3. Sulfoquinovosyltransferase  (n-C16 1)
   H2O + 1,2-Diacyl-sn-glycerol (dihexadec-9-enoyl, n-C16:1) + UDP-6-sulfoquinovose → H+ + UDP C9H11N2O12P2 + Sulfoquinovosyldiacylglycerol (n-C16 1)  (cytosol)
   Genes: SGL_RS12975

4. Sulfoquinovosyltransferase  (n-C18 3)
   H2O + 1,2-Diacyl-sn-glycerol (dioctadec-6-9-12-trienoyl, n-C18 3) + UDP-6-sulfoquinovose → H+ + UDP C9H11N2O12P2 + Sulfoquinovosyldiacylglycerol (n-C18 3)  (cytosol)
   Genes: SGL_RS12975

5. Sulfoquinovosyltransferase  (n-C18 0)
   H2O + 1,2-Diacyl-sn-glycerol (dioctadecanoyl, n-C18:0) + UDP-6-sulfoquinovose → H+ + UDP C9H11N2O12P2 + Sulfoquinovosyldiacylglycerol (n-C18 0)  (cytosol)
   Genes: SGL_RS12975

6. Sulfoquinovosyltransferase  (n-C18 1)
   H2O + 1,2-Diacyl-sn-glycerol (dioctadec-11-enoyl, n-C18:1) + UDP-6-sulfoquinovose → H+ + UDP C9H11N2O12P2 + Sulfoquinovosyldiacylglycerol (n-C18 1)  (cytosol)
   Genes: SGL_RS12975

7. Sulfoquinovosyltransferase  (n-C18 1)
   H2O + 1,2-Diacyl-sn-glycerol (dioctadec-9-enoyl, n-C18 1) + UDP-6-sulfoquinovose → H+ + UDP C9H11N2O12P2 + Sulfoquinovosyldiacylglycerol (n-C18 1)  (cytosol)
   Genes: SGL_RS12975

8. Sulfoquinovosyltransferase  (n-C18 2)
   H2O + 1,2-Diacyl-sn-glycerol (dioctadec-9-12-dienoyl, n-C18 2) + UDP-6-sulfoquinovose → H+ + UDP C9H11N2O12P2 + Sulfoquinovosyldiacylglycerol (n-C18 2)  (cytosol)
   Genes: SGL_RS12975

9. Sulfoquinovosyltransferase  (n-C18 3)
   H2O + 1,2-Diacyl-sn-glycerol (dioctadec-9-12-15-trienoyl, n-C18 3) + UDP-6-sulfoquinovose → H+ + UDP C9H11N2O12P2 + Sulfoquinovosyldiacylglycerol (n-C18 3)  (cytosol)
   Genes: SGL_RS12975

10. Sulfoquinovosyltransferase  (n-C18 4)
   H2O + 1,2-Diacyl-sn-glycerol (dioctadec-6-9-12-15-tetraenoyl, n-C18 4) + UDP-6-sulfoquinovose → H+ + UDP C9H11N2O12P2 + Sulfoquinovosyldiacylglycerol (n-C18 4)  (cytosol)
   Genes: SGL_RS12975

Subsystem: Sulfolipid Biosynthesis